One subsystem of ecYeastGEM_LpH (SysBioChalmers/workshops), a genome-scale metabolic model of Saccharomyces cerevisiae S288C: 45 reactions and 26 genes.

1. adenylosuccinate lyase (AICAR) (No1)
   5'-phosphoribosyl-4-(N-succinocarboxamide)-5-aminoimidazole + 3.7037e-05 prot_Q05911 → AICAR + fumarate  (cytoplasm)
   Genes: ADE13 [YLR359W]

2. adenylosuccinate lyase (reversible) (No1)
   AMP + fumarate + 9.5785e-05 prot_Q05911 → adenylo-succinate  (cytoplasm)
   Genes: ADE13 [YLR359W]

3. adenylosuccinate lyase (No1)
   adenylo-succinate + 3.7037e-05 prot_Q05911 → AMP + fumarate  (cytoplasm)
   Genes: ADE13 [YLR359W]

4. argininosuccinate lyase (reversible) (No1)
   fumarate + L-arginine + 9.4805e-08 prot_P04076 → (N(omega)-L-arginino)succinic acid  (cytoplasm)
   Genes: ARG4 [YHR018C]

5. argininosuccinate lyase (No1)
   (N(omega)-L-arginino)succinic acid + 9.4805e-08 prot_P04076 → fumarate + L-arginine  (cytoplasm)
   Genes: ARG4 [YHR018C]

6. argininosuccinate synthase (reversible) (No1)
   (N(omega)-L-arginino)succinic acid + AMP + diphosphate + H+ + 1.6101e-05 prot_P22768 → ATP + L-aspartate + L-citrulline  (cytoplasm)
   Genes: ARG1 [YOL058W]

7. adenylosuccinate synthase (No1)
   GTP + IMP + L-aspartate + 5.0505e-05 prot_P80210 → adenylo-succinate + GDP + 2 H+ + phosphate  (cytoplasm)
   Genes: ADE12 [YNL220W]

8. argininosuccinate synthase (No1)
   ATP + L-aspartate + L-citrulline + 1.6101e-05 prot_P22768 → (N(omega)-L-arginino)succinic acid + AMP + diphosphate + H+  (cytoplasm)
   Genes: ARG1 [YOL058W]

9. asparagine synthase (glutamine-hydrolysing) (arm)
   ATP + H2O + L-aspartate + L-glutamine → pmet_r_0211  (cytoplasm)
   Genes: ASN2 [YGR124W] or ASN1 [YPR145W]

10. asparagine synthase (glutamine-hydrolysing) (No1)
   pmet_r_0211 + 0.0001634 prot_P49090 → AMP + diphosphate + H+ + L-asparagine + L-glutamate  (cytoplasm)
   Genes: ASN2 [YGR124W]

11. L-asparaginase (No1)
   H2O + L-asparagine + 8.7078e-05 prot_P38986 → ammonium + L-aspartate  (cytoplasm)
   Genes: ASP1 [YDR321W]

12. aspartate carbamoyltransferase (No1)
   carbamoyl phosphate + L-aspartate + 6.6613e-07 prot_P07259 → H+ + N-carbamoyl-L-aspartate + phosphate  (cytoplasm)
   Genes: URA2 [YJL130C]

13. aspartate transaminase (No1)
   2-oxoglutarate + L-aspartate + 8.6266e-07 prot_P23542 → L-glutamate + oxaloacetate  (cytoplasm)
   Genes: AAT2 [YLR027C]

14. glutamate decarboxylase (No1)
   H+ + L-glutamate + 4.6874e-06 prot_Q04792 → carbon dioxide + gamma-aminobutyrate  (cytoplasm)
   Genes: GAD1 [YMR250W]

15. 4-aminobutyrate transaminase (No1)
   2-oxoglutarate + gamma-aminobutyrate + 1.8038e-05 prot_P17649 → L-glutamate + succinic semialdehyde  (cytoplasm)
   Genes: UGA1 [YGR019W]

16. glutamate dehydrogenase (NAD) (No1)
   H2O + L-glutamate + NAD + 1.1574e-05 prot_P33327 → 2-oxoglutarate + ammonium + H+ + NADH  (cytoplasm)
   Genes: GDH2 [YDL215C]

17. glutamate dehydrogenase (NADP) (arm)
   2-oxoglutarate + ammonium + H+ + NADPH → pmet_r_0471  (cytoplasm)
   Genes: GDH3 [YAL062W] or GDH1 [YOR375C]

18. glutamate dehydrogenase (NADP) (No1)
   pmet_r_0471 + 5.2087e-06 prot_P39708 → H2O + L-glutamate + NADP(+)  (cytoplasm)
   Genes: GDH3 [YAL062W]

19. glutamine synthetase (No1)
   ammonium + ATP + L-glutamate + 5.2709e-06 prot_P32288 → ADP + H+ + L-glutamine + phosphate  (cytoplasm)
   Genes: GLN1 [YPR035W]

20. carbamoyl-phosphate synthase (glutamine-hydrolysing) (No1)
   2 ATP + bicarbonate + H2O + L-glutamine + 1.0443e-07 prot_P07259 + 1.0443e-07 prot_P03965 + 1.0443e-07 prot_P07258 → 2 ADP + carbamoyl phosphate + 2 H+ + L-glutamate + phosphate  (cytoplasm)
   Genes: URA2 [YJL130C] and CPA2 [YJR109C] and CPA1 [YOR303W]

21. aspartate transaminase (reversible) (No1)
   L-glutamate + oxaloacetate + 4.8393e-07 prot_P23542 → 2-oxoglutarate + L-aspartate  (cytoplasm)
   Genes: AAT2 [YLR027C]

22. glutamate synthase (NADH2) (No1)
   2-oxoglutarate + H+ + L-glutamine + NADH + 3.9683e-06 prot_Q12680 → 2 L-glutamate + NAD  (cytoplasm)
   Genes: GLT1 [YDL171C]

23. L-erythro-4-hydroxyglutamate:2-oxoglutarate aminotransferase (No1)
   2-oxoglutarate + erythro-4-hydroxy-L-glutamic acid + 8.6266e-07 prot_P23542 → 4-hydroxy-2-oxoglutarate + L-glutamate  (cytoplasm)
   Genes: AAT2 [YLR027C]

24. glutamine-fructose-6-phosphate transaminase (arm)
   D-fructose 6-phosphate + L-glutamine → pmet_r_0477  (cytoplasm)
   Genes: YMR084W or GFA1 [YKL104C]

25. glutamine-fructose-6-phosphate transaminase (No1)
   pmet_r_0477 + 7.8247e-06 prot_A2P2R3 → alpha-D-glucosamine 6-phosphate + L-glutamate  (cytoplasm)
   Genes: YMR084W

26. glutamine-fructose-6-phosphate transaminase (No2)
   pmet_r_0477 + 7.8247e-06 prot_P14742 → alpha-D-glucosamine 6-phosphate + L-glutamate  (cytoplasm)
   Genes: GFA1 [YKL104C]

27. phosphoribosylpyrophosphate amidotransferase (No1)
   H2O + L-glutamine + PRPP + 4.99481e-06 prot_P04046 → 5-phosphoribosylamine + diphosphate + L-glutamate  (cytoplasm)
   Genes: ADE4 [YMR300C]

28. succinate-semialdehyde dehydrogenase (NADP) (No1)
   H2O + NADP(+) + succinic semialdehyde + 1.2291e-05 prot_P38067 → 2 H+ + NADPH + succinate  (cytoplasm)
   Genes: UGA2 [YBR006W]

29. glutamate dehydrogenase (NADP) (No2)
   pmet_r_0471 + 5.2087e-06 prot_P07262 → H2O + L-glutamate + NADP(+)  (cytoplasm)
   Genes: GDH1 [YOR375C]

30. asparagine synthase (glutamine-hydrolysing) (No2)
   pmet_r_0211 + 0.0001634 prot_P49089 → AMP + diphosphate + H+ + L-asparagine + L-glutamate  (cytoplasm)
   Genes: ASN1 [YPR145W]

31. alanine glyoxylate aminotransferase (No1)
   glyoxylate + L-alanine + 2.1204e-06 prot_P43567 → L-glycine + pyruvate  (cytoplasm)
   Genes: AGX1 [YFL030W]

32. 1-pyrroline-5-carboxylate dehydrogenase (No1)
   1-pyrroline-5-carboxylate [mitochondrion] + 2 H2O [mitochondrion] + NAD [mitochondrion] + 0.00018519 prot_P07275 [cytoplasm] → H+ [mitochondrion] + L-glutamate [mitochondrion] + NADH [mitochondrion]
   Genes: PUT2 [YHR037W]

33. aspartate transaminase (No1)
   L-glutamate [mitochondrion] + oxaloacetate [mitochondrion] + 4.8393e-07 prot_Q01802 [cytoplasm] → 2-oxoglutarate [mitochondrion] + L-aspartate [mitochondrion]
   Genes: AAT1 [YKL106W]

34. L-alanine transaminase (No1)
   2-oxoglutarate [mitochondrion] + L-alanine [mitochondrion] + 4.5612e-05 prot_P52893 [cytoplasm] → L-glutamate [mitochondrion] + pyruvate [mitochondrion]
   Genes: ALT1 [YLR089C]

35. 1-pyrroline-5-carboxylate dehydrogenase (reversible) (No1)
   H+ [mitochondrion] + L-glutamate [mitochondrion] + NADH [mitochondrion] + 0.00018519 prot_P07275 [cytoplasm] → 1-pyrroline-5-carboxylate [mitochondrion] + 2 H2O [mitochondrion] + NAD [mitochondrion]
   Genes: PUT2 [YHR037W]

36. L-alanine transaminase (reversible) (No1)
   L-glutamate [mitochondrion] + pyruvate [mitochondrion] + 3.215e-05 prot_P52893 [cytoplasm] → 2-oxoglutarate [mitochondrion] + L-alanine [mitochondrion]
   Genes: ALT1 [YLR089C]

37. L-erythro-4-hydroxyglutamate:2-oxoglutarate aminotransferase (No1)
   2-oxoglutarate [mitochondrion] + erythro-4-hydroxy-L-glutamic acid [mitochondrion] + 8.6266e-07 prot_Q01802 [cytoplasm] → 4-hydroxy-2-oxoglutarate [mitochondrion] + L-glutamate [mitochondrion]
   Genes: AAT1 [YKL106W]

38. aspartate transaminase (No1)
   2-oxoglutarate [peroxisome] + L-aspartate [peroxisome] + 8.6266e-07 prot_P23542 [cytoplasm] → L-glutamate [peroxisome] + oxaloacetate [peroxisome]
   Genes: AAT2 [YLR027C]

39. tyrosine transaminase (No1)
   3-(4-hydroxyphenyl)pyruvate [peroxisome] + L-glutamate [peroxisome] + 4.1459e-07 prot_P23542 [cytoplasm] → 2-oxoglutarate [peroxisome] + L-tyrosine [peroxisome]
   Genes: AAT2 [YLR027C]

40. L-erythro-4-hydroxyglutamate:2-oxoglutarate aminotransferase (No1)
   2-oxoglutarate [peroxisome] + erythro-4-hydroxy-L-glutamic acid [peroxisome] + 8.6266e-07 prot_P23542 [cytoplasm] → 4-hydroxy-2-oxoglutarate [peroxisome] + L-glutamate [peroxisome]
   Genes: AAT2 [YLR027C]

41. aspartate transaminase (reversible) (No1)
   L-glutamate [peroxisome] + oxaloacetate [peroxisome] + 4.8393e-07 prot_P23542 [cytoplasm] → 2-oxoglutarate [peroxisome] + L-aspartate [peroxisome]
   Genes: AAT2 [YLR027C]

42. L-1-pyrroline-3-hydroxy-5-carboxylate dehydrogenase (No1)
   1-pyrroline-3-hydroxy-5-carboxylic acid [mitochondrion] + 2 H2O [mitochondrion] + NAD [mitochondrion] + 0.00018519 prot_P07275 [cytoplasm] → erythro-4-hydroxy-L-glutamic acid [mitochondrion] + H+ [mitochondrion] + NADH [mitochondrion]
   Genes: PUT2 [YHR037W]

43. L-1-pyrroline-3-hydroxy-5-carboxylate dehydrogenase (reversible) (No1)
   erythro-4-hydroxy-L-glutamic acid [mitochondrion] + H+ [mitochondrion] + NADH [mitochondrion] + 0.00018519 prot_P07275 [cytoplasm] → 1-pyrroline-3-hydroxy-5-carboxylic acid [mitochondrion] + 2 H2O [mitochondrion] + NAD [mitochondrion]
   Genes: PUT2 [YHR037W]

44. L-4-hydroxyglutamate semialdehyde dehydrogenase (reversible) (No1)
   erythro-4-hydroxy-L-glutamic acid [mitochondrion] + 2 H+ [mitochondrion] + NADH [mitochondrion] + 0.00018519 prot_P07275 [cytoplasm] → H2O [mitochondrion] + L-4-hydroxyglutamic semialdehyde [mitochondrion] + NAD [mitochondrion]
   Genes: PUT2 [YHR037W]

45. L-4-hydroxyglutamate semialdehyde dehydrogenase (No1)
   H2O [mitochondrion] + L-4-hydroxyglutamic semialdehyde [mitochondrion] + NAD [mitochondrion] + 0.00018519 prot_P07275 [cytoplasm] → erythro-4-hydroxy-L-glutamic acid [mitochondrion] + 2 H+ [mitochondrion] + NADH [mitochondrion]
   Genes: PUT2 [YHR037W]

Genes: PUT2, UGA1, ADE13, ADE12, AGX1, ARG4, ARG1, ASN2, ASN1, URA2, AAT2, AAT1, CPA2, CPA1, GAD1, GDH2, GDH3, GDH1, GLT1, GLN1, YMR084W, GFA1, ALT1, ASP1, ADE4, UGA2

Subsystem: Alanine, aspartate and glutamate metabolism